A KEGG organism pathway
Organism: Wolbachia endosymbiont of Aedes aegypti (Prokaryotes > Bacteria > Alphaproteobacteria > Wolbachia)
Derived from the reference map by orthology, which does not show that the pathway is active here.

Reaction sequence 1 (genes listed for only part of it):
1) GTP => 2,5-Diamino-6-(5-phospho-D-ribosylamino)pyrimidin-4(3H)-one. GTP + 4 H2O <=> Formate + 2,5-Diamino-6-(5-phospho-D-ribosylamino)pyrimidin-4(3H)-one + 2 Orthophosphate (R00425, EC 3.5.4.25). Catalysed by GTP cyclohydrolase II: L0Z57_00020.
2) 2,5-Diamino-6-(5-phospho-D-ribosylamino)pyrimidin-4(3H)-one => 5-Amino-6-(5'-phosphoribosylamino)uracil. 2,5-Diamino-6-(5-phospho-D-ribosylamino)pyrimidin-4(3H)-one + H2O <=> 5-Amino-6-(5'-phosphoribosylamino)uracil + Ammonia (R03459, EC 3.5.4.26). Catalysed by diaminohydroxyphosphoribosylaminopyrimidine deaminase / 5-amino-6-(5-phosphoribosylamino)uracil reductase: ribD (L0Z57_03530).
3) 5-Amino-6-(5'-phosphoribosylamino)uracil => 5-Amino-6-(5'-phospho-D-ribitylamino)uracil. 5-Amino-6-(5'-phospho-D-ribitylamino)uracil + NADP+ <=> 5-Amino-6-(5'-phosphoribosylamino)uracil + NADPH + H+ (R03458, EC 1.1.1.193). Catalysed by diaminohydroxyphosphoribosylaminopyrimidine deaminase / 5-amino-6-(5-phosphoribosylamino)uracil reductase: ribD.
4) 5-Amino-6-(5'-phospho-D-ribitylamino)uracil => 5-Amino-6-(1-D-ribitylamino)uracil. Reaction R07280. No gene is listed for this step.
5) New starting compound: D-Ribulose 5-phosphate => L-3,4-Dihydroxybutan-2-one 4-phosphate. D-Ribulose 5-phosphate <=> L-3,4-Dihydroxybutan-2-one 4-phosphate + Formate (R07281, EC 4.1.99.12). Catalysed by 3,4-dihydroxy 2-butanone 4-phosphate synthase: ribB (L0Z57_03235).
6) 5-Amino-6-(1-D-ribitylamino)uracil + L-3,4-Dihydroxybutan-2-one 4-phosphate => 6,7-Dimethyl-8-(D-ribityl)lumazine. 5-Amino-6-(1-D-ribitylamino)uracil + L-3,4-Dihydroxybutan-2-one 4-phosphate <=> 6,7-Dimethyl-8-(D-ribityl)lumazine + 2 H2O + Orthophosphate (R04457, EC 2.5.1.78). Catalysed by 6,7-dimethyl-8-ribityllumazine synthase: L0Z57_01175.
7) 6,7-Dimethyl-8-(D-ribityl)lumazine => Riboflavin. 2 6,7-Dimethyl-8-(D-ribityl)lumazine <=> Riboflavin + 5-Amino-6-(1-D-ribitylamino)uracil (R00066, EC 2.5.1.9). Catalysed by riboflavin synthase: L0Z57_00635.
8) Riboflavin => FMN. ATP + Riboflavin <=> ADP + FMN (R00549, EC 2.7.1.26). Catalysed by riboflavin kinase / FMN adenylyltransferase: ribF (L0Z57_03775).
9) FMN => FAD. ATP + FMN <=> Diphosphate + FAD (R00161, EC 2.7.7.2). Catalysed by riboflavin kinase / FMN adenylyltransferase: ribF.

Further reactions:
- Dimethylallyl phosphate + Reduced FMN => Prenylated FMNH2. Dimethylallyl phosphate + Reduced FMN <=> Prenylated FMNH2 + Orthophosphate (R11225, EC 2.5.1.129). Catalysed by flavin prenyltransferase: L0Z57_02760.

The pathway described above: Riboflavin metabolism - Wolbachia endosymbiont of Aedes aegypti
KEGG pathway weg00740
Class: Metabolism > Metabolism of cofactors and vitamins
